A KEGG organism pathway
Organism: Edwardsiella sp. LADL05-105 (Prokaryotes > Bacteria > Enterobacteria > Edwardsiella) (part 1 of 8)
Derived from the reference map by orthology, which does not show that the pathway is active here.

## Reaction sequence 1
1) Acetyl-[acyl-carrier protein] + Malonyl-[acyl-carrier protein] <=> Acetoacetyl-[acp]. Acetyl-[acyl-carrier protein] + Malonyl-[acyl-carrier protein] <=> Acetoacetyl-[acp] + CO2 + Acyl-carrier protein (R04355, EC 2.3.1.179, 2.3.1.41). Catalysed by 3-oxoacyl-[acyl-carrier-protein] synthase I: AAZ33_04400, fabB (AAZ33_12645); 3-oxoacyl-[acyl-carrier-protein] synthase II: AAZ33_04385, fabF (AAZ33_11115).
2) Acetoacetyl-[acp] <=> (3R)-3-Hydroxybutanoyl-[acyl-carrier protein]. (3R)-3-Hydroxybutanoyl-[acyl-carrier protein] + NADP+ <=> Acetoacetyl-[acp] + NADPH + H+ (R04533, EC 1.1.1.100). Catalysed by 3-oxoacyl-[acyl-carrier protein] reductase: AAZ33_04390, fabG (AAZ33_11125), AAZ33_12555.
3) (3R)-3-Hydroxybutanoyl-[acyl-carrier protein] <=> But-2-enoyl-[acyl-carrier protein]. (3R)-3-Hydroxybutanoyl-[acyl-carrier protein] <=> But-2-enoyl-[acyl-carrier protein] + H2O (R04428, EC 4.2.1.59). Catalysed by 3-hydroxyacyl-[acyl-carrier protein] dehydratase / trans-2-decenoyl-[acyl-carrier protein] isomerase: fabA (AAZ33_06525); 3-hydroxyacyl-[acyl-carrier-protein] dehydratase: fabZ (AAZ33_03540).
4) But-2-enoyl-[acyl-carrier protein] <=> Butyryl-[acp]. Butyryl-[acp] + NAD+ <=> But-2-enoyl-[acyl-carrier protein] + NADH + H+ (R04429, EC 1.3.1.9). Catalysed by enoyl-[acyl-carrier protein] reductase / trans-2-enoyl-CoA reductase (NAD+): AAZ33_09515.
5) Butyryl-[acp] + Malonyl-[acyl-carrier protein] <=> 3-Oxohexanoyl-[acp]. Butyryl-[acp] + Malonyl-[acyl-carrier protein] <=> 3-Oxohexanoyl-[acp] + CO2 + Acyl-carrier protein (R04952, EC 2.3.1.179, 2.3.1.41). Catalysed by 3-oxoacyl-[acyl-carrier-protein] synthase I: AAZ33_04400, fabB; 3-oxoacyl-[acyl-carrier-protein] synthase II: AAZ33_04385, fabF.
6) 3-Oxohexanoyl-[acp] <=> (3R)-3-Hydroxyhexanoyl-[acyl-carrier protein]. (3R)-3-Hydroxyhexanoyl-[acyl-carrier protein] + NADP+ <=> 3-Oxohexanoyl-[acp] + NADPH + H+ (R04953, EC 1.1.1.100). Catalysed by 3-oxoacyl-[acyl-carrier protein] reductase: AAZ33_04390, fabG, AAZ33_12555.
7) (3R)-3-Hydroxyhexanoyl-[acyl-carrier protein] <=> trans-Hex-2-enoyl-[acp]. (3R)-3-Hydroxyhexanoyl-[acyl-carrier protein] <=> trans-Hex-2-enoyl-[acp] + H2O (R04954, EC 4.2.1.59). Catalysed by 3-hydroxyacyl-[acyl-carrier protein] dehydratase / trans-2-decenoyl-[acyl-carrier protein] isomerase: fabA; 3-hydroxyacyl-[acyl-carrier-protein] dehydratase: fabZ.
8) trans-Hex-2-enoyl-[acp] <=> Hexanoyl-[acp]. Hexanoyl-[acp] + NAD+ <=> trans-Hex-2-enoyl-[acp] + NADH + H+ (R04955, EC 1.3.1.9). Catalysed by enoyl-[acyl-carrier protein] reductase / trans-2-enoyl-CoA reductase (NAD+): AAZ33_09515.
9) Hexanoyl-[acp] + Malonyl-[acyl-carrier protein] <=> 3-Oxooctanoyl-[acp]. Hexanoyl-[acp] + Malonyl-[acyl-carrier protein] <=> 3-Oxooctanoyl-[acp] + CO2 + Acyl-carrier protein (R04957, EC 2.3.1.179, 2.3.1.41). Catalysed by 3-oxoacyl-[acyl-carrier-protein] synthase I: AAZ33_04400, fabB; 3-oxoacyl-[acyl-carrier-protein] synthase II: AAZ33_04385, fabF.
10) 3-Oxooctanoyl-[acp] <=> (3R)-3-Hydroxyoctanoyl-[acyl-carrier protein]. (3R)-3-Hydroxyoctanoyl-[acyl-carrier protein] + NADP+ <=> 3-Oxooctanoyl-[acp] + NADPH + H+ (R04536, EC 1.1.1.100). Catalysed by 3-oxoacyl-[acyl-carrier protein] reductase: AAZ33_04390, fabG, AAZ33_12555.
11) (3R)-3-Hydroxyoctanoyl-[acyl-carrier protein] <=> trans-Oct-2-enoyl-[acp]. (3R)-3-Hydroxyoctanoyl-[acyl-carrier protein] <=> trans-Oct-2-enoyl-[acp] + H2O (R04537, EC 4.2.1.59). Catalysed by 3-hydroxyacyl-[acyl-carrier protein] dehydratase / trans-2-decenoyl-[acyl-carrier protein] isomerase: fabA; 3-hydroxyacyl-[acyl-carrier-protein] dehydratase: fabZ.
12) trans-Oct-2-enoyl-[acp] <=> Octanoyl-[acp]. Octanoyl-[acp] + NAD+ <=> trans-Oct-2-enoyl-[acp] + NADH + H+ (R04958, EC 1.3.1.9). Catalysed by enoyl-[acyl-carrier protein] reductase / trans-2-enoyl-CoA reductase (NAD+): AAZ33_09515.
13) Octanoyl-[acp] + Malonyl-[acyl-carrier protein] <=> 3-Oxodecanoyl-[acp]. Octanoyl-[acp] + Malonyl-[acyl-carrier protein] <=> 3-Oxodecanoyl-[acp] + CO2 + Acyl-carrier protein (R04960, EC 2.3.1.179, 2.3.1.41). Catalysed by 3-oxoacyl-[acyl-carrier-protein] synthase I: AAZ33_04400, fabB; 3-oxoacyl-[acyl-carrier-protein] synthase II: AAZ33_04385, fabF.
14) 3-Oxodecanoyl-[acp] <=> (3R)-3-Hydroxydecanoyl-[acyl-carrier protein]. (3R)-3-Hydroxydecanoyl-[acyl-carrier protein] + NADP+ <=> 3-Oxodecanoyl-[acp] + NADPH (R04534, EC 1.1.1.100). Catalysed by 3-oxoacyl-[acyl-carrier protein] reductase: AAZ33_04390, fabG, AAZ33_12555.
15) (3R)-3-Hydroxydecanoyl-[acyl-carrier protein] <=> trans-Dec-2-enoyl-[acp]. (3R)-3-Hydroxydecanoyl-[acyl-carrier protein] <=> trans-Dec-2-enoyl-[acp] + H2O (R04535, EC 4.2.1.59). Catalysed by 3-hydroxyacyl-[acyl-carrier protein] dehydratase / trans-2-decenoyl-[acyl-carrier protein] isomerase: fabA; 3-hydroxyacyl-[acyl-carrier-protein] dehydratase: fabZ.
16) trans-Dec-2-enoyl-[acp] <=> Decanoyl-[acp]. Decanoyl-[acp] + NAD+ <=> trans-Dec-2-enoyl-[acp] + NADH + H+ (R04961, EC 1.3.1.9). Catalysed by enoyl-[acyl-carrier protein] reductase / trans-2-enoyl-CoA reductase (NAD+): AAZ33_09515.
17) Decanoyl-[acp] + Malonyl-[acyl-carrier protein] <=> 3-Oxododecanoyl-[acp]. Decanoyl-[acp] + Malonyl-[acyl-carrier protein] <=> 3-Oxododecanoyl-[acp] + CO2 + Acyl-carrier protein (R04963, EC 2.3.1.179, 2.3.1.41). Catalysed by 3-oxoacyl-[acyl-carrier-protein] synthase I: AAZ33_04400, fabB; 3-oxoacyl-[acyl-carrier-protein] synthase II: AAZ33_04385, fabF.
18) 3-Oxododecanoyl-[acp] <=> (3R)-3-Hydroxydodecanoyl-[acyl-carrier protein]. (3R)-3-Hydroxydodecanoyl-[acyl-carrier protein] + NADP+ <=> 3-Oxododecanoyl-[acp] + NADPH + H+ (R04964, EC 1.1.1.100). Catalysed by 3-oxoacyl-[acyl-carrier protein] reductase: AAZ33_04390, fabG, AAZ33_12555.
19) (3R)-3-Hydroxydodecanoyl-[acyl-carrier protein] <=> trans-Dodec-2-enoyl-[acp]. (3R)-3-Hydroxydodecanoyl-[acyl-carrier protein] <=> trans-Dodec-2-enoyl-[acp] + H2O (R04965, EC 4.2.1.59). Catalysed by 3-hydroxyacyl-[acyl-carrier protein] dehydratase / trans-2-decenoyl-[acyl-carrier protein] isomerase: fabA; 3-hydroxyacyl-[acyl-carrier-protein] dehydratase: fabZ.
20) trans-Dodec-2-enoyl-[acp] <=> Dodecanoyl-[acyl-carrier protein]. Dodecanoyl-[acyl-carrier protein] + NAD+ <=> trans-Dodec-2-enoyl-[acp] + NADH + H+ (R04724, EC 1.3.1.9). Catalysed by enoyl-[acyl-carrier protein] reductase / trans-2-enoyl-CoA reductase (NAD+): AAZ33_09515.
21) Dodecanoyl-[acyl-carrier protein] + Malonyl-[acyl-carrier protein] <=> 3-Oxotetradecanoyl-[acp]. Dodecanoyl-[acyl-carrier protein] + Malonyl-[acyl-carrier protein] <=> 3-Oxotetradecanoyl-[acp] + CO2 + Acyl-carrier protein (R04726, EC 2.3.1.179, 2.3.1.41). Catalysed by 3-oxoacyl-[acyl-carrier-protein] synthase I: AAZ33_04400, fabB; 3-oxoacyl-[acyl-carrier-protein] synthase II: AAZ33_04385, fabF.
22) 3-Oxotetradecanoyl-[acp] <=> (3R)-3-Hydroxytetradecanoyl-[acyl-carrier protein]. (3R)-3-Hydroxytetradecanoyl-[acyl-carrier protein] + NADP+ <=> 3-Oxotetradecanoyl-[acp] + NADPH + H+ (R04566, EC 1.1.1.100). Catalysed by 3-oxoacyl-[acyl-carrier protein] reductase: AAZ33_04390, fabG, AAZ33_12555.
23) (3R)-3-Hydroxytetradecanoyl-[acyl-carrier protein] <=> trans-Tetradec-2-enoyl-[acp]. (3R)-3-Hydroxytetradecanoyl-[acyl-carrier protein] <=> trans-Tetradec-2-enoyl-[acp] + H2O (R04568, EC 4.2.1.59). Catalysed by 3-hydroxyacyl-[acyl-carrier protein] dehydratase / trans-2-decenoyl-[acyl-carrier protein] isomerase: fabA; 3-hydroxyacyl-[acyl-carrier-protein] dehydratase: fabZ.
24) trans-Tetradec-2-enoyl-[acp] <=> Tetradecanoyl-[acp]. Tetradecanoyl-[acp] + NAD+ <=> trans-Tetradec-2-enoyl-[acp] + NADH + H+ (R04966, EC 1.3.1.9). Catalysed by enoyl-[acyl-carrier protein] reductase / trans-2-enoyl-CoA reductase (NAD+): AAZ33_09515.
25) Tetradecanoyl-[acp] + Malonyl-[acyl-carrier protein] <=> 3-Oxohexadecanoyl-[acp]. Tetradecanoyl-[acp] + Malonyl-[acyl-carrier protein] <=> 3-Oxohexadecanoyl-[acp] + CO2 + Acyl-carrier protein (R04968, EC 2.3.1.179, 2.3.1.41). Catalysed by 3-oxoacyl-[acyl-carrier-protein] synthase I: AAZ33_04400, fabB; 3-oxoacyl-[acyl-carrier-protein] synthase II: AAZ33_04385, fabF.
26) 3-Oxohexadecanoyl-[acp] <=> (3R)-3-Hydroxypalmitoyl-[acyl-carrier protein]. (3R)-3-Hydroxypalmitoyl-[acyl-carrier protein] + NADP+ <=> 3-Oxohexadecanoyl-[acp] + NADPH + H+ (R04543, EC 1.1.1.100). Catalysed by 3-oxoacyl-[acyl-carrier protein] reductase: AAZ33_04390, fabG, AAZ33_12555.
27) (3R)-3-Hydroxypalmitoyl-[acyl-carrier protein] <=> trans-Hexadec-2-enoyl-[acp]. (3R)-3-Hydroxypalmitoyl-[acyl-carrier protein] <=> trans-Hexadec-2-enoyl-[acp] + H2O (R04544, EC 4.2.1.59). Catalysed by 3-hydroxyacyl-[acyl-carrier protein] dehydratase / trans-2-decenoyl-[acyl-carrier protein] isomerase: fabA; 3-hydroxyacyl-[acyl-carrier-protein] dehydratase: fabZ.
28) trans-Hexadec-2-enoyl-[acp] <=> Hexadecanoyl-[acp]. Hexadecanoyl-[acp] + NAD+ <=> trans-Hexadec-2-enoyl-[acp] + NADH + H+ (R04969, EC 1.3.1.9). Catalysed by enoyl-[acyl-carrier protein] reductase / trans-2-enoyl-CoA reductase (NAD+): AAZ33_09515.

## Reaction sequence 2 (genes listed for only part of it)
1) GTP <=> Formamidopyrimidine nucleoside triphosphate. GTP + H2O <=> Formamidopyrimidine nucleoside triphosphate (R00428, EC 3.5.4.16). Catalysed by GTP cyclohydrolase IA: folE (AAZ33_06030).
2) Formamidopyrimidine nucleoside triphosphate <=> 2,5-Diaminopyrimidine nucleoside triphosphate. Formamidopyrimidine nucleoside triphosphate + H2O <=> 2,5-Diaminopyrimidine nucleoside triphosphate + Formate (R05046, EC 3.5.4.16). Catalysed by GTP cyclohydrolase IA: folE.
3) 2,5-Diaminopyrimidine nucleoside triphosphate <=> 2,5-Diamino-6-(5'-triphosphoryl-3',4'-trihydroxy-2'-oxopentyl)-amino-4-oxopyrimidine (R05048, EC 3.5.4.16). Catalysed by GTP cyclohydrolase IA: folE.
4) 2,5-Diamino-6-(5'-triphosphoryl-3',4'-trihydroxy-2'-oxopentyl)-amino-4-oxopyrimidine <=> 7,8-Dihydroneopterin 3'-triphosphate. 7,8-Dihydroneopterin 3'-triphosphate + H2O <=> 2,5-Diamino-6-(5'-triphosphoryl-3',4'-trihydroxy-2'-oxopentyl)-amino-4-oxopyrimidine (R04639, EC 3.5.4.16). Catalysed by GTP cyclohydrolase IA: folE.
5) 7,8-Dihydroneopterin 3'-triphosphate <=> Dihydroneopterin phosphate. 7,8-Dihydroneopterin 3'-triphosphate + H2O <=> Dihydroneopterin phosphate + Diphosphate (R04638, EC 3.6.1.67). Catalysed by dihydroneopterin triphosphate diphosphatase: nudB (AAZ33_07470).
6) Dihydroneopterin phosphate <=> 7,8-Dihydroneopterin. Reaction R04621. No gene is listed for this step.
- Alternative to steps 5-6: 7,8-Dihydroneopterin 3'-triphosphate <=> 7,8-Dihydroneopterin. 7,8-Dihydroneopterin 3'-triphosphate + 3 H2O <=> 7,8-Dihydroneopterin + 3 Orthophosphate (R04620, EC 3.1.3.1). Catalysed by alkaline phosphatase: phoA (AAZ33_15365).
7) 7,8-Dihydroneopterin <=> 6-(Hydroxymethyl)-7,8-dihydropterin. 7,8-Dihydroneopterin <=> Glycolaldehyde + 6-(Hydroxymethyl)-7,8-dihydropterin (R03504, EC 4.1.2.25). Catalysed by 7,8-dihydroneopterin aldolase/epimerase/oxygenase: folB (AAZ33_02135).
8) 6-(Hydroxymethyl)-7,8-dihydropterin <=> 6-Hydroxymethyl-7,8-dihydropterin diphosphate. ATP + 6-(Hydroxymethyl)-7,8-dihydropterin <=> AMP + 6-Hydroxymethyl-7,8-dihydropterin diphosphate (R03503, EC 2.7.6.3). Catalysed by 2-amino-4-hydroxy-6-hydroxymethyldihydropteridine diphosphokinase: folK (AAZ33_03260).
9) From the product of step 7: 6-(Hydroxymethyl)-7,8-dihydropterin <=> Dihydropteroate. 6-(Hydroxymethyl)-7,8-dihydropterin + 4-Aminobenzoate <=> Dihydropteroate + H2O (R03066, EC 2.5.1.15). Catalysed by dihydropteroate synthase: folP (AAZ33_01840).
10) From the product of step 8: 6-Hydroxymethyl-7,8-dihydropterin diphosphate <=> Dihydropteroate. 6-Hydroxymethyl-7,8-dihydropterin diphosphate + 4-Aminobenzoate <=> Diphosphate + Dihydropteroate (R03067, EC 2.5.1.15). Catalysed by dihydropteroate synthase: folP.
11) Dihydropteroate <=> Dihydrofolate. ATP + Dihydropteroate + L-Glutamate <=> ADP + Orthophosphate + Dihydrofolate (R02237, EC 6.3.2.12, 6.3.2.17). Catalysed by dihydrofolate synthase / folylpolyglutamate synthase: folC (AAZ33_12580).
12) Dihydrofolate <=> Tetrahydrofolate. Tetrahydrofolate + NAD+ <=> Dihydrofolate + NADH + H+ (R00936, EC 1.5.1.3). Catalysed by dihydrofolate reductase: folA (AAZ33_02825); dihydromonapterin reductase / dihydrofolate reductase: folM (AAZ33_09020). Alternatively: Tetrahydrofolate + NADP+ <=> Dihydrofolate + NADPH + H+ (R00939, EC 1.5.1.3). Catalysed by dihydrofolate reductase: folA; dihydromonapterin reductase / dihydrofolate reductase: folM.

## Reaction sequence 3
1) 5-Phospho-alpha-D-ribose 1-diphosphate + L-Glutamine <=> 5-Phosphoribosylamine. 5-Phosphoribosylamine + Diphosphate + L-Glutamate <=> L-Glutamine + 5-Phospho-alpha-D-ribose 1-diphosphate + H2O (R01072, EC 2.4.2.14). Catalysed by amidophosphoribosyltransferase: purF (AAZ33_12565).
2) 5-Phosphoribosylamine <=> 5'-Phosphoribosylglycinamide. ATP + 5-Phosphoribosylamine + Glycine <=> ADP + Orthophosphate + 5'-Phosphoribosylglycinamide (R04144, EC 6.3.4.13). Catalysed by phosphoribosylamine---glycine ligase: purD (AAZ33_00830).
3) 5'-Phosphoribosylglycinamide <=> 5'-Phosphoribosyl-N-formylglycinamide. 10-Formyltetrahydrofolate + 5'-Phosphoribosylglycinamide <=> Tetrahydrofolate + 5'-Phosphoribosyl-N-formylglycinamide (R04325, EC 2.1.2.2). Catalysed by phosphoribosylglycinamide formyltransferase 1: AAZ33_05170, purN (AAZ33_05625). Alternatively: Formate + ATP + 5'-Phosphoribosylglycinamide <=> ADP + Orthophosphate + 5'-Phosphoribosyl-N-formylglycinamide (R06974, EC 6.3.1.21). Catalysed by phosphoribosylglycinamide formyltransferase 2: purT (AAZ33_09360).
4) 5'-Phosphoribosyl-N-formylglycinamide <=> 2-(Formamido)-N1-(5'-phosphoribosyl)acetamidine. ATP + 5'-Phosphoribosyl-N-formylglycinamide + L-Glutamine + H2O <=> ADP + Orthophosphate + 2-(Formamido)-N1-(5'-phosphoribosyl)acetamidine + L-Glutamate (R04463, EC 6.3.5.3). Catalysed by phosphoribosylformylglycinamidine synthase: purL (AAZ33_03665).
5) 2-(Formamido)-N1-(5'-phosphoribosyl)acetamidine <=> Aminoimidazole ribotide. ATP + 2-(Formamido)-N1-(5'-phosphoribosyl)acetamidine <=> ADP + Orthophosphate + Aminoimidazole ribotide (R04208, EC 6.3.3.1). Catalysed by phosphoribosylformylglycinamidine cyclo-ligase: purM (AAZ33_05630).
6) Aminoimidazole ribotide <=> 5-Carboxyamino-1-(5-phospho-D-ribosyl)imidazole. ATP + Aminoimidazole ribotide + HCO3- <=> ADP + Orthophosphate + 5-Carboxyamino-1-(5-phospho-D-ribosyl)imidazole (R07404, EC 6.3.4.18). Catalysed by 5-(carboxyamino)imidazole ribonucleotide synthase: purK (AAZ33_14260).
7) 5-Carboxyamino-1-(5-phospho-D-ribosyl)imidazole <=> 1-(5-Phospho-D-ribosyl)-5-amino-4-imidazolecarboxylate (R07405, EC 5.4.99.18). Catalysed by 5-(carboxyamino)imidazole ribonucleotide mutase: purE (AAZ33_14255).
8) 1-(5-Phospho-D-ribosyl)-5-amino-4-imidazolecarboxylate <=> 1-(5'-Phosphoribosyl)-5-amino-4-(N-succinocarboxamide)-imidazole. ATP + 1-(5-Phospho-D-ribosyl)-5-amino-4-imidazolecarboxylate + L-Aspartate <=> ADP + Orthophosphate + 1-(5'-Phosphoribosyl)-5-amino-4-(N-succinocarboxamide)-imidazole (R04591, EC 6.3.2.6). Catalysed by phosphoribosylaminoimidazole-succinocarboxamide synthase: AAZ33_05690.
9) 1-(5'-Phosphoribosyl)-5-amino-4-(N-succinocarboxamide)-imidazole <=> 1-(5'-Phosphoribosyl)-5-amino-4-imidazolecarboxamide. 1-(5'-Phosphoribosyl)-5-amino-4-(N-succinocarboxamide)-imidazole <=> Fumarate + 1-(5'-Phosphoribosyl)-5-amino-4-imidazolecarboxamide (R04559, EC 4.3.2.2). Catalysed by adenylosuccinate lyase: purB (AAZ33_10925).
10) 1-(5'-Phosphoribosyl)-5-amino-4-imidazolecarboxamide <=> 1-(5'-Phosphoribosyl)-5-formamido-4-imidazolecarboxamide. 10-Formyltetrahydrofolate + 1-(5'-Phosphoribosyl)-5-amino-4-imidazolecarboxamide <=> Tetrahydrofolate + 1-(5'-Phosphoribosyl)-5-formamido-4-imidazolecarboxamide (R04560, EC 2.1.2.3). Catalysed by phosphoribosylaminoimidazolecarboxamide formyltransferase / IMP cyclohydrolase: purH (AAZ33_00835).
11) 1-(5'-Phosphoribosyl)-5-formamido-4-imidazolecarboxamide <=> IMP. IMP + H2O <=> 1-(5'-Phosphoribosyl)-5-formamido-4-imidazolecarboxamide (R01127, EC 3.5.4.10). Catalysed by phosphoribosylaminoimidazolecarboxamide formyltransferase / IMP cyclohydrolase: purH.

## Reaction sequence 4
1) beta-D-Glucose 6-phosphate <=> D-Glucono-1,5-lactone 6-phosphate. beta-D-Glucose 6-phosphate + NADP+ <=> D-Glucono-1,5-lactone 6-phosphate + NADPH + H+ (R02736, EC 1.1.1.363, 1.1.1.49). Catalysed by glucose-6-phosphate 1-dehydrogenase: zwf (AAZ33_07535). Alternatively: beta-D-Glucose 6-phosphate + NAD+ <=> D-Glucono-1,5-lactone 6-phosphate + NADH + H+ (R10907, EC 1.1.1.363). Catalysed by glucose-6-phosphate 1-dehydrogenase: zwf.
2) D-Glucono-1,5-lactone 6-phosphate <=> 6-Phospho-D-gluconate. D-Glucono-1,5-lactone 6-phosphate + H2O <=> 6-Phospho-D-gluconate (R02035, EC 3.1.1.31). Catalysed by 6-phosphogluconolactonase: pgl (AAZ33_07540).
3) 6-Phospho-D-gluconate <=> D-Ribulose 5-phosphate. 6-Phospho-D-gluconate + NADP+ <=> D-Ribulose 5-phosphate + CO2 + NADPH + H+ (R01528, EC 1.1.1.44). Catalysed by 6-phosphogluconate dehydrogenase: gndA (AAZ33_06235). Alternatively: 6-Phospho-D-gluconate + NAD+ <=> D-Ribulose 5-phosphate + CO2 + NADH + H+ (R10221, EC 1.1.1.343). Catalysed by 6-phosphogluconate dehydrogenase: gndA.
4) D-Ribulose 5-phosphate <=> D-Xylulose 5-phosphate (R01529, EC 5.1.3.1). Catalysed by ribulose-phosphate 3-epimerase: rpe (AAZ33_17015).
5) From the product of step 3: D-Ribulose 5-phosphate <=> D-Ribose 5-phosphate. D-Ribose 5-phosphate <=> D-Ribulose 5-phosphate (R01056, EC 5.3.1.6). Catalysed by ribose 5-phosphate isomerase A: rpiA (AAZ33_15665); ribose 5-phosphate isomerase B: rpiB (AAZ33_05790).
6) D-Ribose 5-phosphate + D-Xylulose 5-phosphate <=> Sedoheptulose 7-phosphate + D-Glyceraldehyde 3-phosphate. Sedoheptulose 7-phosphate + D-Glyceraldehyde 3-phosphate <=> D-Ribose 5-phosphate + D-Xylulose 5-phosphate (R01641, EC 2.2.1.1). Catalysed by transketolase: AAZ33_06430, AAZ33_06435, tkt (AAZ33_15705).
7) Sedoheptulose 7-phosphate + D-Glyceraldehyde 3-phosphate <=> D-Erythrose 4-phosphate + D-Fructose 6-phosphate (R08575, EC 2.2.1.2). Catalysed by transaldolase: tal (AAZ33_02700).
8) D-Erythrose 4-phosphate + D-Xylulose 5-phosphate <=> D-Fructose 6-phosphate + D-Glyceraldehyde 3-phosphate. D-Fructose 6-phosphate + D-Glyceraldehyde 3-phosphate <=> D-Erythrose 4-phosphate + D-Xylulose 5-phosphate (R01067, EC 2.2.1.1). Catalysed by transketolase: AAZ33_06430, AAZ33_06435, tkt.
9) D-Fructose 6-phosphate <=> alpha-D-Glucose 6-phosphate. alpha-D-Glucose 6-phosphate <=> D-Fructose 6-phosphate (R13199, EC 5.3.1.9). Catalysed by glucose-6-phosphate isomerase: pgi (AAZ33_00950).
10) alpha-D-Glucose 6-phosphate <=> beta-D-Glucose 6-phosphate (R02739, EC 5.1.3.15, 5.3.1.9). Catalysed by glucose-6-phosphate 1-epimerase: AAZ33_07705; glucose-6-phosphate isomerase: pgi.

## Reaction sequence 5
1) Acetyl-CoA + Oxaloacetate <=> Citrate. Citrate + CoA <=> Acetyl-CoA + H2O + Oxaloacetate (R00351, EC 2.3.3.1). Catalysed by citrate synthase: AAZ33_13690.
2) Citrate <=> Isocitrate. Citrate <=> cis-Aconitate + H2O (R01325, EC 4.2.1.3). Catalysed by aconitate hydratase 2 / 2-methylisocitrate dehydratase: acnB (AAZ33_03150). Then: Isocitrate <=> cis-Aconitate + H2O (R01900, EC 4.2.1.3). Catalysed by aconitate hydratase 2 / 2-methylisocitrate dehydratase: acnB. Alternatively: Citrate <=> Isocitrate (R01324, EC 4.2.1.3). Catalysed by aconitate hydratase 2 / 2-methylisocitrate dehydratase: acnB.
3) Isocitrate <=> 2-Oxoglutarate. Isocitrate + NADP+ <=> Oxalosuccinate + NADPH + H+ (R01899, EC 1.1.1.42). Catalysed by isocitrate dehydrogenase: icd (AAZ33_10895). Then: Oxalosuccinate <=> 2-Oxoglutarate + CO2 (R00268, EC 1.1.1.42). Catalysed by isocitrate dehydrogenase: icd. Alternatively: Isocitrate + NADP+ <=> 2-Oxoglutarate + CO2 + NADPH + H+ (R00267, EC 1.1.1.42). Catalysed by isocitrate dehydrogenase: icd.
4) 2-Oxoglutarate + Enzyme N6-(lipoyl)lysine => [Dihydrolipoyllysine-residue succinyltransferase] S-succinyldihydrolipoyllysine. 2-Oxoglutarate + Thiamin diphosphate <=> 3-Carboxy-1-hydroxypropyl-ThPP + CO2 (R00621, EC 1.2.4.2). Catalysed by 2-oxoglutarate dehydrogenase E1 component: sucA (AAZ33_13665). Then: 3-Carboxy-1-hydroxypropyl-ThPP + Enzyme N6-(lipoyl)lysine <=> [Dihydrolipoyllysine-residue succinyltransferase] S-succinyldihydrolipoyllysine + Thiamin diphosphate (R03316, EC 1.2.4.2). Catalysed by 2-oxoglutarate dehydrogenase E1 component: sucA. Alternatively: 2-Oxoglutarate + Enzyme N6-(lipoyl)lysine <=> [Dihydrolipoyllysine-residue succinyltransferase] S-succinyldihydrolipoyllysine + CO2 (R01700, EC 1.2.4.2). Catalysed by 2-oxoglutarate dehydrogenase E1 component: sucA.
5) [Dihydrolipoyllysine-residue succinyltransferase] S-succinyldihydrolipoyllysine => Succinyl-CoA + Enzyme N6-(dihydrolipoyl)lysine. Succinyl-CoA + Enzyme N6-(dihydrolipoyl)lysine <=> CoA + [Dihydrolipoyllysine-residue succinyltransferase] S-succinyldihydrolipoyllysine (R02570, EC 2.3.1.61). Catalysed by 2-oxoglutarate dehydrogenase E2 component (dihydrolipoamide succinyltransferase): odhB (AAZ33_13660).
6) Enzyme N6-(dihydrolipoyl)lysine <=> Enzyme N6-(lipoyl)lysine. Enzyme N6-(dihydrolipoyl)lysine + NAD+ <=> Enzyme N6-(lipoyl)lysine + NADH + H+ (R07618, EC 1.8.1.4). Catalysed by dihydrolipoyl dehydrogenase: lpdA (AAZ33_03140), AAZ33_18040.
7) Succinyl-CoA <=> Succinate. ATP + Succinate + CoA <=> ADP + Orthophosphate + Succinyl-CoA (R00405, EC 6.2.1.5). Catalysed by succinyl-CoA synthetase alpha subunit: sucD (AAZ33_13650); succinyl-CoA synthetase beta subunit: sucC (AAZ33_13655).
8) Succinate <=> Fumarate. Quinone + Succinate <=> Hydroquinone + Fumarate (R02164, EC 1.3.5.1). Catalysed by succinate dehydrogenase flavoprotein subunit: sdhA (AAZ33_13675); succinate dehydrogenase iron-sulfur subunit: AAZ33_13670; succinate dehydrogenase cytochrome b subunit: sdhC (AAZ33_13685); succinate dehydrogenase membrane anchor subunit: sdhD (AAZ33_13680); succinate dehydrogenase flavoprotein subunit: frdA (AAZ33_01525); succinate dehydrogenase iron-sulfur subunit: AAZ33_01520; succinate dehydrogenase subunit C: frdC (AAZ33_01515); succinate dehydrogenase subunit D: frdD (AAZ33_01510).
9) Fumarate <=> (S)-Malate. (S)-Malate <=> Fumarate + H2O (R01082, EC 4.2.1.2). Catalysed by fumarate hydratase, class I: AAZ33_11200; fumarate hydratase, class II: fumC (AAZ33_08230).
10) (S)-Malate <=> Oxaloacetate. (S)-Malate + NAD+ <=> Oxaloacetate + NADH + H+ (R00342, EC 1.1.1.37). Catalysed by malate dehydrogenase: mdh (AAZ33_01770).

## Reaction sequence 6
1) Pyruvate <=> (S)-2-Acetolactate. (S)-2-Acetolactate + CO2 <=> 2 Pyruvate (R00226, EC 2.2.1.6). Catalysed by acetolactate synthase I/II/III large subunit: ilvG (AAZ33_00310), ilvI (AAZ33_02960); acetolactate synthase I/III small subunit: ilvN (AAZ33_02965); acetolactate synthase II small subunit: ilvM (AAZ33_00315).
2) (S)-2-Acetolactate <=> 3-Hydroxy-3-methyl-2-oxobutanoic acid (R05071, EC 1.1.1.86). Catalysed by ketol-acid reductoisomerase: ilvC (AAZ33_00340).
3) 3-Hydroxy-3-methyl-2-oxobutanoic acid => (R)-2,3-Dihydroxy-3-methylbutanoate. (R)-2,3-Dihydroxy-3-methylbutanoate + NADP+ <=> 3-Hydroxy-3-methyl-2-oxobutanoic acid + NADPH + H+ (R04440, EC 1.1.1.86). Catalysed by ketol-acid reductoisomerase: ilvC.
- Alternative to steps 2-3: (S)-2-Acetolactate => (R)-2,3-Dihydroxy-3-methylbutanoate. (R)-2,3-Dihydroxy-3-methylbutanoate + NADP+ <=> (S)-2-Acetolactate + NADPH + H+ (R04439, EC 1.1.1.86). Catalysed by ketol-acid reductoisomerase: ilvC.
4) (R)-2,3-Dihydroxy-3-methylbutanoate <=> 3-Methyl-2-oxobutanoic acid. (R)-2,3-Dihydroxy-3-methylbutanoate <=> 3-Methyl-2-oxobutanoic acid + H2O (R04441, EC 4.2.1.9). Catalysed by dihydroxy-acid dehydratase: ilvD (AAZ33_00325).
5) 3-Methyl-2-oxobutanoic acid <=> L-Valine. L-Valine + 2-Oxoglutarate <=> 3-Methyl-2-oxobutanoic acid + L-Glutamate (R01214, EC 2.6.1.42). Catalysed by branched-chain amino acid aminotransferase: AAZ33_00320.
6) New starting compound: 2-Oxobutanoate <=> (S)-2-Aceto-2-hydroxybutanoate. Pyruvate + 2-Oxobutanoate <=> (S)-2-Aceto-2-hydroxybutanoate + CO2 (R08648, EC 2.2.1.6). Catalysed by acetolactate synthase I/II/III large subunit: ilvG, ilvI; acetolactate synthase I/III small subunit: ilvN; acetolactate synthase II small subunit: ilvM.
7) (S)-2-Aceto-2-hydroxybutanoate <=> (R)-3-Hydroxy-3-methyl-2-oxopentanoate (R05069, EC 1.1.1.86). Catalysed by ketol-acid reductoisomerase: ilvC.
8) (R)-3-Hydroxy-3-methyl-2-oxopentanoate => (R)-2,3-Dihydroxy-3-methylpentanoate. (R)-2,3-Dihydroxy-3-methylpentanoate + NADP+ <=> (R)-3-Hydroxy-3-methyl-2-oxopentanoate + NADPH + H+ (R05068, EC 1.1.1.86). Catalysed by ketol-acid reductoisomerase: ilvC.
9) (R)-2,3-Dihydroxy-3-methylpentanoate <=> (S)-3-Methyl-2-oxopentanoic acid. (R)-2,3-Dihydroxy-3-methylpentanoate <=> (S)-3-Methyl-2-oxopentanoic acid + H2O (R05070, EC 4.2.1.9). Catalysed by dihydroxy-acid dehydratase: ilvD.
10) (S)-3-Methyl-2-oxopentanoic acid <=> L-Isoleucine. L-Isoleucine + 2-Oxoglutarate <=> (S)-3-Methyl-2-oxopentanoic acid + L-Glutamate (R02199, EC 2.6.1.42). Catalysed by branched-chain amino acid aminotransferase: AAZ33_00320.

## Reaction sequence 7
1) L-Glutamate <=> L-Glutamyl-tRNA(Glu). tRNA(Glu) + L-Glutamate + ATP <=> L-Glutamyl-tRNA(Glu) + Diphosphate + AMP (R05578, EC 6.1.1.17). Catalysed by glutamyl-tRNA synthetase: gltX (AAZ33_05940).
2) L-Glutamyl-tRNA(Glu) <=> (S)-4-Amino-5-oxopentanoate. L-Glutamyl-tRNA(Glu) + NADPH + H+ <=> (S)-4-Amino-5-oxopentanoate + tRNA(Glu) + NADP+ (R04109, EC 1.2.1.70). Catalysed by glutamyl-tRNA reductase: hemA (AAZ33_07275).
3) (S)-4-Amino-5-oxopentanoate <=> 5-Aminolevulinate. 5-Aminolevulinate <=> (S)-4-Amino-5-oxopentanoate (R02272, EC 5.4.3.8). Catalysed by glutamate-1-semialdehyde 2,1-aminomutase: hemL (AAZ33_14665).
4) 5-Aminolevulinate <=> Porphobilinogen. 2 5-Aminolevulinate <=> Porphobilinogen + 2 H2O (R00036, EC 4.2.1.24). Catalysed by porphobilinogen synthase: hemB (AAZ33_00650).
5) Porphobilinogen <=> Hydroxymethylbilane. 4 Porphobilinogen + H2O <=> Hydroxymethylbilane + 4 Ammonia (R00084, EC 2.5.1.61). Catalysed by hydroxymethylbilane synthase: hemC (AAZ33_00470).
6) Hydroxymethylbilane <=> Uroporphyrinogen III. Hydroxymethylbilane <=> Uroporphyrinogen III + H2O (R03165, EC 4.2.1.75). Catalysed by uroporphyrinogen-III synthase: hemD (AAZ33_00465).
7) Uroporphyrinogen III <=> Coproporphyrinogen III. Uroporphyrinogen III <=> Coproporphyrinogen III + 4 CO2 (R03197, EC 4.1.1.37). Catalysed by uroporphyrinogen decarboxylase: hemE (AAZ33_00805).
8) Coproporphyrinogen III <=> Protoporphyrinogen IX. Coproporphyrinogen III + Oxygen <=> Protoporphyrinogen IX + 2 CO2 + 2 H2O (R03220, EC 1.3.3.3). Catalysed by coproporphyrinogen III oxidase: hemF (AAZ33_05845). Alternatively: Coproporphyrinogen III + 2 S-Adenosyl-L-methionine <=> Protoporphyrinogen IX + 2 CO2 + 2 L-Methionine + 2 5'-Deoxyadenosine (R06895, EC 1.3.98.3). Catalysed by oxygen-independent coproporphyrinogen III oxidase: hemN (AAZ33_18135).
9) Protoporphyrinogen IX <=> Protoporphyrin. Protoporphyrinogen IX + 3 Quinone <=> Protoporphyrin + 3 Hydroquinone (R09489, EC 1.3.5.3). Catalysed by menaquinone-dependent protoporphyrinogen oxidase: hemG (AAZ33_00690).
10) Protoporphyrin <=> Heme. Protoporphyrin + Fe2+ <=> Heme + 2 H+ (R00310, EC 4.98.1.1). Catalysed by protoporphyrin/coproporphyrin ferrochelatase: hemH (AAZ33_05380).

## Reaction sequence 8
1) 5-Phospho-alpha-D-ribose 1-diphosphate <=> 1-(5-Phospho-D-ribosyl)-ATP. 1-(5-Phospho-D-ribosyl)-ATP + Diphosphate <=> ATP + 5-Phospho-alpha-D-ribose 1-diphosphate (R01071, EC 2.4.2.17). Catalysed by ATP phosphoribosyltransferase: hisG (AAZ33_11920).
2) 1-(5-Phospho-D-ribosyl)-ATP <=> Phosphoribosyl-AMP. 1-(5-Phospho-D-ribosyl)-ATP + H2O <=> Phosphoribosyl-AMP + Diphosphate (R04035, EC 3.6.1.31). Catalysed by phosphoribosyl-AMP cyclohydrolase / phosphoribosyl-ATP pyrophosphohydrolase: hisIE (AAZ33_11955).
3) Phosphoribosyl-AMP <=> 5-(5-Phospho-D-ribosylaminoformimino)-1-(5-phosphoribosyl)-imidazole-4-carboxamide. Phosphoribosyl-AMP + H2O <=> 5-(5-Phospho-D-ribosylaminoformimino)-1-(5-phosphoribosyl)-imidazole-4-carboxamide (R04037, EC 3.5.4.19). Catalysed by phosphoribosyl-AMP cyclohydrolase / phosphoribosyl-ATP pyrophosphohydrolase: hisIE.
4) 5-(5-Phospho-D-ribosylaminoformimino)-1-(5-phosphoribosyl)-imidazole-4-carboxamide <=> N-(5'-Phospho-D-1'-ribulosylformimino)-5-amino-1-(5''-phospho-D-ribosyl)-4-imidazolecarboxamide (R04640, EC 5.3.1.16). Catalysed by phosphoribosylformimino-5-aminoimidazole carboxamide ribotide isomerase: hisA (AAZ33_11945).

Name of this pathway: Metabolic pathways - Edwardsiella sp. LADL05-105
KEGG pathway edl01100
Class: Pathway map
